Metabolic pathways - Candidatus Thiodictyon syntrophicum (part 5 of 7)
KEGG pathway tsy01100
Organism: Candidatus Thiodictyon syntrophicum (Prokaryotes > Bacteria > other Gammaproteobacteria > Thiodictyon)
Derived from the reference map by orthology, which does not show that the pathway is active here.
Only part of this genome's gene assignments is listed here.

C1-unit interconversion, prokaryotes (module M00140, partly present)
(4) 10-Formyltetrahydrofolate <=> Tetrahydrofolate. Reaction R00943.

Guanine ribonucleotide degradation, GMP => Urate (module M00959, partly present)
(1) GMP <=> Guanosine. GMP + H2O <=> Guanosine + Orthophosphate (R01227, EC 3.1.3.5). Catalysed by 5'-nucleotidase: THSYN_13875; 5'/3'-nucleotidase: THSYN_08740; 5'-nucleotidase / UDP-sugar diphosphatase: THSYN_19680, THSYN_26690.
(2) Guanosine <=> Guanine. Guanosine + Orthophosphate <=> Guanine + alpha-D-Ribose 1-phosphate (R02147, EC 2.4.2.1). Catalysed by purine-nucleoside/S-methyl-5'-thioadenosine phosphorylase / adenosine deaminase: THSYN_23235; purine/pyrimidine-nucleoside phosphorylase: THSYN_21630.
(3) Guanine <=> Xanthine. Guanine + H2O <=> Xanthine + Ammonia (R01676, EC 3.5.4.3). Catalysed by guanine deaminase: THSYN_05275.
(4) Xanthine <=> Urate. Reaction R02103 or R02107.

Thiamine salvage pathway, HMP/HET => TMP (module M00899, partly present)
(1) 5-(2-Hydroxyethyl)-4-methylthiazole <=> 4-Methyl-5-(2-phosphooxyethyl)thiazole. Reaction R04448.
(2) New starting compound: 4-Amino-5-hydroxymethyl-2-methylpyrimidine <=> 4-Amino-2-methyl-5-(phosphooxymethyl)pyrimidine. ATP + 4-Amino-5-hydroxymethyl-2-methylpyrimidine <=> ADP + 4-Amino-2-methyl-5-(phosphooxymethyl)pyrimidine (R03471, EC 2.7.1.49). Catalysed by hydroxymethylpyrimidine/phosphomethylpyrimidine kinase: THSYN_03830.
(3) 4-Amino-2-methyl-5-(phosphooxymethyl)pyrimidine <=> 4-Amino-5-hydroxymethyl-2-methylpyrimidine diphosphate. Reaction R04509 (THSYN_03830), as in step 7 of module M00895.
(4) 4-Amino-5-hydroxymethyl-2-methylpyrimidine diphosphate + 4-Methyl-5-(2-phosphooxyethyl)thiazole <=> Thiamin monophosphate. 4-Amino-5-hydroxymethyl-2-methylpyrimidine diphosphate + 4-Methyl-5-(2-phosphooxyethyl)thiazole <=> Diphosphate + Thiamin monophosphate (R03223, EC 2.5.1.3). Catalysed by thiamine-phosphate pyrophosphorylase: THSYN_03825.

Serine biosynthesis, glycerate-3P => serine (module M00020, partly present)
(1) 3-Phospho-D-glycerate <=> 3-Phosphonooxypyruvate. 3-Phospho-D-glycerate + NAD+ <=> 3-Phosphonooxypyruvate + NADH + H+ (R01513, EC 1.1.1.95). Catalysed by D-3-phosphoglycerate dehydrogenase / 2-oxoglutarate reductase: THSYN_20680.
(2) 3-Phosphonooxypyruvate <=> O-Phospho-L-serine. O-Phospho-L-serine + 2-Oxoglutarate <=> 3-Phosphonooxypyruvate + L-Glutamate (R04173, EC 2.6.1.52). Catalysed by phosphoserine aminotransferase: THSYN_20685.
(3) O-Phospho-L-serine <=> L-Serine. Reaction R00582.

Glycogen degradation, glycogen => glucose-6P (module M00855, partly present)
(1) Starch <=> D-Glucose 1-phosphate. Starch + Orthophosphate <=> Amylose + D-Glucose 1-phosphate (R02111, EC 2.4.1.1). Catalysed by glycogen phosphorylase: THSYN_07805, THSYN_21245; 4-alpha-glucanotransferase: THSYN_00315, THSYN_00815; 4-alpha-glucanotransferase: THSYN_21505, THSYN_28265.
(2) D-Glucose 1-phosphate <=> D-Glucose 6-phosphate (R08639, EC 5.4.2.2). Catalysed by phosphoglucomutase: THSYN_06570; phosphomannomutase / phosphoglucomutase: THSYN_20560.

GDP-DDmanHep biosynthesis, sedoheptulose-7P => GDP-DDmanHep (module M01028, partly present)
(1) Sedoheptulose 7-phosphate <=> D-glycero-alpha-D-manno-Heptose 7-phosphate (R09769, EC 5.3.1.28). Catalysed by D-sedoheptulose 7-phosphate isomerase: THSYN_13140.
(2) D-glycero-alpha-D-manno-Heptose 7-phosphate <=> D-glycero-alpha-D-manno-Heptose 1,7-bisphosphate. Reaction R09770.
(3) D-glycero-alpha-D-manno-Heptose 1,7-bisphosphate <=> D-glycero-alpha-D-manno-Heptose 1-phosphate. D-glycero-alpha-D-manno-Heptose 1,7-bisphosphate + H2O <=> D-glycero-alpha-D-manno-Heptose 1-phosphate + Orthophosphate (R09771, EC 3.1.3.83). Catalysed by D-glycero-D-manno-heptose 1,7-bisphosphate phosphatase: THSYN_00030.
(4) D-glycero-alpha-D-manno-Heptose 1-phosphate <=> GDP-D-glycero-alpha-D-manno-heptose. Reaction R09772.

UDP-GalNAcA biosynthesis, UDP-GlcNAc => UDP-GalNAcA (module M01036, partly present)
(1) UDP-N-acetyl-alpha-D-glucosamine <=> UDP-N-acetyl-2-amino-2-deoxy-D-glucuronate. UDP-N-acetyl-alpha-D-glucosamine + 2 NAD+ + H2O <=> UDP-N-acetyl-2-amino-2-deoxy-D-glucuronate + 2 NADH + 2 H+ (R00421, EC 1.1.1.136). Catalysed by UDP-N-acetyl-D-glucosamine/UDP-N-acetyl-D-galactosamine dehydrogenase: THSYN_01940.
(2) UDP-N-acetyl-2-amino-2-deoxy-D-glucuronate <=> UDP-N-acetyl-D-galactosaminuronic acid. Reaction R08706.
(3) From the substrate of step 1: UDP-N-acetyl-alpha-D-glucosamine <=> UDP-N-acetyl-D-galactosamine. Reaction R00418.
(4) UDP-N-acetyl-D-galactosamine <=> UDP-N-acetyl-D-galactosaminuronic acid. UDP-N-acetyl-D-galactosamine + 2 NAD+ + H2O <=> UDP-N-acetyl-D-galactosaminuronic acid + 2 NADH + 2 H+ (R06894, EC 1.1.1.-). Catalysed by UDP-N-acetyl-D-glucosamine/UDP-N-acetyl-D-galactosamine dehydrogenase: THSYN_01940.

Dimethylsulfoniopropionate (DMSP) degradation, demethylation pathway, DMSP => methanethiol (module M00990, partly present)
(1) S,S-Dimethyl-beta-propiothetin <=> 3-(Methylthio)propanoate. Reaction R10333.
(2) 3-(Methylthio)propanoate <=> 3-(Methylthio)propanoyl-CoA. ATP + 3-(Methylthio)propanoate + CoA <=> AMP + Diphosphate + 3-(Methylthio)propanoyl-CoA (R10820, EC 6.2.1.44). Catalysed by 3-(methylthio)propionyl---CoA ligase: THSYN_06245.
(3) 3-(Methylthio)propanoyl-CoA <=> 3-(Methylthio)acryloyl-CoA. 3-(Methylthio)propanoyl-CoA + Acceptor <=> 3-(Methylthio)acryloyl-CoA + Reduced acceptor (R11130, EC 1.3.99.41). Catalysed by 3-(methylsulfanyl)propanoyl-CoA dehydrogenase: THSYN_06230.
(4) 3-(Methylthio)acryloyl-CoA <=> Methanethiol + Acetaldehyde. Reaction R10936.

UDP-MurNAc biosynthesis, anhMurNAc => UDP-MurNAc (module M00996, partly present)
(1) 1,6-Anhydro-N-acetyl-beta-muramate <=> N-Acetylmuramic acid 6-phosphate. Reaction R12755.
(2) N-Acetylmuramic acid 6-phosphate <=> N-Acetylmuramate. Reaction R11785.
(3) N-Acetylmuramate <=> N-Acetylmuramic acid alpha-1-phosphate. N-Acetylmuramate + ATP <=> N-Acetylmuramic acid alpha-1-phosphate + ADP (R11024, EC 2.7.1.221). Catalysed by N-acetylmuramate 1-kinase: THSYN_05105.
(4) N-Acetylmuramic acid alpha-1-phosphate <=> UDP-N-acetylmuramate. N-Acetylmuramic acid alpha-1-phosphate + UTP <=> UDP-N-acetylmuramate + Diphosphate (R11025, EC 2.7.7.99). Catalysed by N-acetyl-alpha-D-muramate 1-phosphate uridylyltransferase: THSYN_20180.

Further reactions
- 3-Oxohexanoyl-CoA <=> Butanoyl-CoA + Acetyl-CoA. Acetyl-CoA + Butanoyl-CoA <=> CoA + 3-Oxohexanoyl-CoA (R01177, EC 2.3.1.9). Catalysed by acetyl-CoA C-acetyltransferase: THSYN_06770.
- Acetoacetyl-CoA <=> Acetyl-CoA. 2 Acetyl-CoA <=> CoA + Acetoacetyl-CoA (R00238, EC 2.3.1.9). Catalysed by acetyl-CoA C-acetyltransferase: THSYN_06770.
- 3-Oxopropanoate <=> 3-Hydroxypropanoate. 3-Hydroxypropanoate + NADP+ <=> 3-Oxopropanoate + NADPH + H+ (R09289, EC 1.1.1.-). Catalysed by 3-hydroxypropanoate dehydrogenase: THSYN_20895.
- Propenoyl-CoA <=> Propanoyl-CoA. Propanoyl-CoA + NADP+ <=> Propenoyl-CoA + NADPH + H+ (R00919, EC 1.3.1.-). Catalysed by acrylyl-CoA reductase (NADPH): THSYN_24365.
- (R)-Methylmalonyl-CoA <=> Succinyl-CoA (R00833, EC 5.4.99.2). Catalysed by methylmalonyl-CoA mutase: THSYN_12315.
- 4-Hydroxy-2-oxopentanoate <=> Pyruvate + Acetaldehyde. Acetaldehyde + Pyruvate <=> 4-Hydroxy-2-oxopentanoate (R00750, EC 4.1.3.39). Catalysed by 4-hydroxy 2-oxovalerate aldolase: THSYN_10955.
- 2-Oxoglutarate + Acetyl-CoA <=> (R)-2-Hydroxybutane-1,2,4-tricarboxylate. Acetyl-CoA + H2O + 2-Oxoglutarate <=> (R)-2-Hydroxybutane-1,2,4-tricarboxylate + CoA (R00271, EC 2.3.3.14). Catalysed by homocitrate synthase NifV: THSYN_10705.
- 2-Oxoglutarate <=> L-Glutamate. L-Glutamate + NADP+ + H2O <=> 2-Oxoglutarate + Ammonia + NADPH + H+ (R00248, EC 1.4.1.13). Catalysed by glutamate synthase (NADPH) small chain: gltD (THSYN_03070), gltD (THSYN_03120), gltD (THSYN_03200).
- 5'-Methylthioadenosine <=> S-Methyl-5-thio-D-ribose 1-phosphate. 5'-Methylthioadenosine + Orthophosphate <=> Adenine + S-Methyl-5-thio-D-ribose 1-phosphate (R01402, EC 2.4.2.28). Catalysed by 5'-methylthioadenosine phosphorylase: THSYN_17085; purine-nucleoside/S-methyl-5'-thioadenosine phosphorylase / adenosine deaminase: THSYN_23235.
- S-Methyl-5-thio-D-ribose 1-phosphate <=> S-Methyl-5-thio-D-ribulose 1-phosphate (R04420, EC 5.3.1.23). Catalysed by methylthioribose-1-phosphate isomerase: THSYN_14815.
- trans-Anhydromevalonate 5-phosphate <=> Isopentenyl phosphate. trans-Anhydromevalonate 5-phosphate <=> Isopentenyl phosphate + CO2 (R12895, EC 4.1.1.126). Catalysed by flavin prenyltransferase: THSYN_11205.
- D-Ribulose 1,5-bisphosphate <=> 2-Phosphoglycolate + 3-Phospho-D-glycerate. D-Ribulose 1,5-bisphosphate + Oxygen <=> 3-Phospho-D-glycerate + 2-Phosphoglycolate (R03140, EC 4.1.1.39). Catalysed by ribulose-bisphosphate carboxylase large chain: THSYN_13250, rbcL, THSYN_31160; ribulose-bisphosphate carboxylase small chain: THSYN_29480.
- 2-Phosphoglycolate <=> Glycolate. 2-Phosphoglycolate + H2O <=> Glycolate + Orthophosphate (R01334, EC 3.1.3.18). Catalysed by phosphoglycolate phosphatase: THSYN_12295, THSYN_22140, THSYN_22360, THSYN_30625.
- Glycolate + Oxygen <=> Glyoxylate + Hydrogen peroxide (R00475, EC 1.1.3.15). Catalysed by glycolate dehydrogenase FAD-linked subunit: THSYN_19530; glycolate dehydrogenase FAD-binding subunit: THSYN_01720; glycolate dehydrogenase iron-sulfur subunit: THSYN_01725, THSYN_26235.
- Uridine <=> alpha-D-Ribose 1-phosphate. Uridine + Orthophosphate <=> Uracil + alpha-D-Ribose 1-phosphate (R01876, EC 2.4.2.2). Catalysed by purine/pyrimidine-nucleoside phosphorylase: THSYN_21630.
- trans-Cinnamate <=> cis-3-(3-Carboxyethenyl)-3,5-cyclohexadiene-1,2-diol. trans-Cinnamate + Oxygen + NADH + H+ <=> cis-3-(3-Carboxyethenyl)-3,5-cyclohexadiene-1,2-diol + NAD+ (R06783, EC 1.14.12.19). Catalysed by 3-phenylpropionate/trans-cinnamate dioxygenase ferredoxin reductase component: THSYN_13370.
- Phenylacetic acid <=> Phenylacetyl-CoA. ATP + Phenylacetic acid + CoA <=> AMP + Diphosphate + Phenylacetyl-CoA (R02539, EC 6.2.1.30). Catalysed by phenylacetate-CoA ligase: THSYN_10235, THSYN_10245.
- L-Leucine <=> 4-Methyl-2-oxopentanoate. L-Leucine + 2-Oxoglutarate <=> 4-Methyl-2-oxopentanoate + L-Glutamate (R01090, EC 2.6.1.42). Catalysed by branched-chain amino acid aminotransferase: THSYN_02610.
- Oxaloacetate <=> L-Aspartate. L-Aspartate + 2-Oxoglutarate <=> Oxaloacetate + L-Glutamate (R00355, EC 2.6.1.1). Catalysed by aspartate aminotransferase: THSYN_18730.
- Pyruvate <=> L-Alanine. L-Alanine + 2-Oxoglutarate <=> Pyruvate + L-Glutamate (R00258, EC 2.6.1.2). Catalysed by alanine-synthesizing transaminase: THSYN_11860.
- CO2 <=> Formylmethanofuran. Formylmethanofuran + 2 Oxidized ferredoxin + H2O <=> Methanofuran + 2 Reduced ferredoxin + CO2 + 2 H+ (R03015, EC 1.2.7.12). Catalysed by formylmethanofuran dehydrogenase subunit A: THSYN_31570; formylmethanofuran dehydrogenase subunit B: THSYN_31565; formylmethanofuran dehydrogenase subunit C: THSYN_31580.
- Formylmethanofuran <=> 5-Formyl-5,6,7,8-tetrahydromethanopterin. Formylmethanofuran + 5,6,7,8-Tetrahydromethanopterin <=> Methanofuran + 5-Formyl-5,6,7,8-tetrahydromethanopterin (R03390, EC 2.3.1.101). Catalysed by formylmethanofuran--tetrahydromethanopterin N-formyltransferase: THSYN_31575.
- 5-Formyl-5,6,7,8-tetrahydromethanopterin <=> 5,10-Methenyltetrahydromethanopterin. 5,10-Methenyltetrahydromethanopterin + H2O <=> 5-Formyl-5,6,7,8-tetrahydromethanopterin + H+ (R03464, EC 3.5.4.27). Catalysed by methenyltetrahydromethanopterin cyclohydrolase: THSYN_31780.
- Coenzyme M 7-mercaptoheptanoylthreonine-phosphate heterodisulfide <=> Coenzyme B + Coenzyme M. Coenzyme B + Coenzyme M + 2 Oxidized ferredoxin <=> Coenzyme M 7-mercaptoheptanoylthreonine-phosphate heterodisulfide + 2 Reduced ferredoxin + 2 H+ (R11931, EC 1.8.7.3). Catalysed by heterodisulfide reductase subunit B2: THSYN_16425; heterodisulfide reductase subunit C2: THSYN_16430.
- Coenzyme M 7-mercaptoheptanoylthreonine-phosphate heterodisulfide <=> Coenzyme B + Coenzyme M. Coenzyme B + Coenzyme M + 2 Coenzyme F420 + 2 Reduced ferredoxin + 2 H+ <=> Coenzyme M 7-mercaptoheptanoylthreonine-phosphate heterodisulfide + 2 Reduced coenzyme F420 + 2 Oxidized ferredoxin (R11928, EC 1.8.98.4). Catalysed by heterodisulfide reductase subunit B2: THSYN_16425; heterodisulfide reductase subunit C2: THSYN_16430.
- Coenzyme M 7-mercaptoheptanoylthreonine-phosphate heterodisulfide <=> Coenzyme B + Coenzyme M. Coenzyme B + Coenzyme M + 2 Reduced ferredoxin + 2 H+ <=> Coenzyme M 7-mercaptoheptanoylthreonine-phosphate heterodisulfide + 2 Oxidized ferredoxin + 2 Hydrogen (R11943, EC 1.8.98.5). Catalysed by heterodisulfide reductase subunit B2: THSYN_16425; heterodisulfide reductase subunit C2: THSYN_16430.
- Coenzyme M 7-mercaptoheptanoylthreonine-phosphate heterodisulfide <=> Coenzyme B + Coenzyme M. Coenzyme B + Coenzyme M + 2 Reduced ferredoxin + 2 CO2 + 2 H+ <=> Coenzyme M 7-mercaptoheptanoylthreonine-phosphate heterodisulfide + 2 Oxidized ferredoxin + 2 Formate (R11944, EC 1.8.98.6). Catalysed by heterodisulfide reductase subunit B2: THSYN_16425; heterodisulfide reductase subunit C2: THSYN_16430.
- N-Acetyl-L-citrulline <=> L-Citrulline. N-Acetyl-L-citrulline + H2O <=> Acetate + L-Citrulline (R09107, EC 3.5.1.16). Catalysed by acetylornithine deacetylase: THSYN_11245.
- Anthraniloyl-CoA <=> 2-Methylquinolin-4-ol. Anthraniloyl-CoA + 2 Malonyl-CoA <=> 2-Methylquinolin-4-ol + 3 CO2 + 3 CoA (R12049, EC 2.3.1.-). Catalysed by acyl carrier protein: THSYN_22965.
- Indoleglycerol phosphate <=> Indole. Indoleglycerol phosphate <=> Indole + D-Glyceraldehyde 3-phosphate (R02340, EC 4.2.1.20). Catalysed by tryptophan synthase alpha chain: THSYN_10825; tryptophan synthase beta chain: THSYN_10820; tryptophan synthase beta chain: THSYN_04185.
- Nitrogen <=> Ammonia. 16 ATP + Nitrogen + 8 Reduced ferredoxin + 8 H+ + 16 H2O <=> 16 Orthophosphate + 16 ADP + 8 Oxidized ferredoxin + 2 Ammonia + Hydrogen (R05185, EC 1.18.6.1). Catalysed by nitrogenase molybdenum-iron protein alpha chain: THSYN_08880; nitrogenase molybdenum-iron protein beta chain: THSYN_08875.
- Acetate <=> Acetyl-CoA. ATP + Acetate + CoA <=> AMP + Diphosphate + Acetyl-CoA (R00235, EC 6.2.1.1). Catalysed by acetyl-CoA synthetase: THSYN_27905.
- 5,10-Methylenetetrahydrofolate <=> 5-Methyltetrahydrofolate. 5-Methyltetrahydrofolate + NAD+ <=> 5,10-Methylenetetrahydrofolate + NADH + H+ (R07168, EC 1.5.1.54). Catalysed by methylenetetrahydrofolate reductase (NADH): THSYN_04795.
- Thiamin monophosphate <=> Thiamine. Thiamin monophosphate + H2O <=> Thiamine + Orthophosphate (R02135, EC 3.1.3.100). Catalysed by ribosome biogenesis GTPase / thiamine phosphate phosphatase: THSYN_04960.
- Starch <=> Maltodextrin. Starch + n H2O <=> (n+1) Maltodextrin (R11261, EC 3.2.1.68). Catalysed by isoamylase: THSYN_21510, THSYN_22985.
- L-Threonine <=> 2-Oxobutanoate. L-Threonine <=> 2-Oxobutanoate + Ammonia (R00996, EC 4.3.1.19). Catalysed by threonine dehydratase: THSYN_00965.
- 7,8-Dihydroneopterin 3'-triphosphate <=> 6-Pyruvoyltetrahydropterin. 7,8-Dihydroneopterin 3'-triphosphate <=> 6-Pyruvoyltetrahydropterin + Triphosphate (R04286, EC 4.2.3.12). Catalysed by 6-pyruvoyltetrahydropterin/6-carboxytetrahydropterin synthase: THSYN_01050.
- Ammonia <=> L-Glutamine. ATP + L-Glutamate + Ammonia <=> ADP + Orthophosphate + L-Glutamine (R00253, EC 6.3.1.2). Catalysed by glutamine synthetase: THSYN_00045.
- (2R)-3-Sulfolactate <=> 3-Sulfopyruvate. (2R)-3-Sulfolactate + NAD+ <=> 3-Sulfopyruvate + NADH + H+ (R07136, EC 1.1.1.37). Catalysed by malate dehydrogenase: THSYN_10310.
- O-Phospho-L-homoserine <=> L-Threonine. O-Phospho-L-homoserine + H2O <=> L-Threonine + Orthophosphate (R01466, EC 4.2.3.1). Catalysed by threonine synthase: THSYN_27860.
- L-Serine <=> Pyruvate. L-Serine <=> Pyruvate + Ammonia (R00220, EC 4.3.1.19). Catalysed by threonine dehydratase: THSYN_00965.
- 8-Amino-7-(carboxyamino)nonanoate <=> Dethiobiotin. 8-Amino-7-(carboxyamino)nonanoate + ATP <=> Dethiobiotin + ADP + Orthophosphate (R12934, EC 6.3.3.3). Catalysed by dethiobiotin synthetase: THSYN_11505.
- UDP-2-acetamido-2-deoxy-alpha-D-ribo-hex-3-uluronate <=> UDP-2-acetamido-3-amino-2,3-dideoxy-alpha-D-glucuronate. UDP-2-acetamido-2-deoxy-alpha-D-ribo-hex-3-uluronate + L-Glutamate <=> UDP-2-acetamido-3-amino-2,3-dideoxy-alpha-D-glucuronate + 2-Oxoglutarate (R10141, EC 2.6.1.98). Catalysed by UDP-2-acetamido-2-deoxy-ribo-hexuluronate aminotransferase: THSYN_28705.
- Decaprenol phosphate + UDP-N-acetyl-D-glucosamine <=> GlcNAc-pyrophosphoryldecaprenol. UDP-N-acetyl-D-glucosamine + Decaprenol phosphate <=> UMP + GlcNAc-pyrophosphoryldecaprenol (R12075, EC 2.7.8.35). Catalysed by UDP-GlcNAc:undecaprenyl-phosphate/decaprenyl-phosphate GlcNAc-1-phosphate transferase: THSYN_25240.
- 1D-myo-Inositol 3-phosphate <=> myo-Inositol. 1D-myo-Inositol 3-phosphate + H2O <=> myo-Inositol + Orthophosphate (R01187, EC 3.1.3.25). Catalysed by myo-inositol-1(or 4)-monophosphatase: THSYN_11190, THSYN_26410, THSYN_32835.
- N-Acetylputrescine <=> N4-Acetylaminobutanal. N-Acetylputrescine + H2O + Oxygen <=> N4-Acetylaminobutanal + Ammonia + Hydrogen peroxide (R04025, EC 1.4.3.4). Catalysed by monoamine oxidase: THSYN_02775, THSYN_29780.
- UDP-alpha-D-galactose <=> UDP-glucose. UDP-glucose <=> UDP-alpha-D-galactose (R00291, EC 5.1.3.2). Catalysed by UDP-glucose 4-epimerase: THSYN_18385, THSYN_22630.
- 1-Acyl-sn-glycerol 3-phosphate <=> Phosphatidate. Phosphatidate + CoA <=> 1-Acyl-sn-glycerol 3-phosphate + Acyl-CoA (R02241, EC 2.3.1.51). Catalysed by 1-acyl-sn-glycerol-3-phosphate acyltransferase: THSYN_00025.
- (S)-1-Pyrroline-5-carboxylate <=> L-Proline. L-Proline + NAD+ <=> (S)-1-Pyrroline-5-carboxylate + NADH + H+ (R01248, EC 1.5.1.2). Catalysed by pyrroline-5-carboxylate reductase: THSYN_24750.
- delta-Carotene <=> alpha-Carotene (R06962, EC 5.5.1.19). Catalysed by lycopene beta-cyclase: THSYN_31055.
- dTDP-4-oxo-6-deoxy-D-glucose <=> dTDP-4-amino-4,6-dideoxy-D-galactose. dTDP-4-amino-4,6-dideoxy-D-galactose + 2-Oxoglutarate <=> dTDP-4-oxo-6-deoxy-D-glucose + L-Glutamate (R04438, EC 2.6.1.59). Catalysed by dTDP-4-amino-4,6-dideoxygalactose transaminase: THSYN_22940.
- gamma-Carotene <=> beta-Carotene (R03824, EC 5.5.1.19). Catalysed by lycopene beta-cyclase: THSYN_31055.
- Prephenate <=> Phenylpyruvate. Prephenate <=> Phenylpyruvate + H2O + CO2 (R01373, EC 4.2.1.51). Catalysed by chorismate mutase / prephenate dehydratase: THSYN_20675.
- Phenylpyruvate <=> L-Phenylalanine. L-Phenylalanine + 2-Oxoglutarate <=> Phenylpyruvate + L-Glutamate (R00694, EC 2.6.1.1, 2.6.1.9). Catalysed by aspartate aminotransferase: THSYN_18730; histidinol-phosphate aminotransferase: THSYN_12325, THSYN_20670, THSYN_30440.
- alpha-D-Glucose 6-phosphate <=> D-Glucose 1-phosphate. D-Glucose 1-phosphate <=> alpha-D-Glucose 6-phosphate (R00959, EC 5.4.2.2). Catalysed by phosphoglucomutase: THSYN_06570; phosphomannomutase / phosphoglucomutase: THSYN_20560.
- L-Arogenate <=> L-Phenylalanine. L-Arogenate <=> L-Phenylalanine + H2O + CO2 (R00691, EC 4.2.1.51). Catalysed by chorismate mutase / prephenate dehydratase: THSYN_20675.
- UDP-glucuronate <=> UDP-D-xylose. UDP-glucuronate <=> UDP-D-xylose + CO2 (R01384, EC 4.1.1.35). Catalysed by UDP-glucuronate decarboxylase: THSYN_22645.
- GDP-4-dehydro-6-deoxy-D-mannose <=> GDP-L-fucose. GDP-L-fucose + NADP+ <=> GDP-4-dehydro-6-deoxy-D-mannose + NADPH + H+ (R05692, EC 1.1.1.271). Catalysed by GDP-L-fucose synthase: THSYN_28745.
- UDP-N-acetyl-alpha-D-glucosamine <=> UDP-N-acetyl-D-mannosamine (R00420, EC 5.1.3.14). Catalysed by UDP-N-acetylglucosamine 2-epimerase (non-hydrolysing): THSYN_21200, THSYN_24825, THSYN_28790, THSYN_28875.
- Hexadecanoic acid <=> Palmitoyl-CoA. ATP + Hexadecanoic acid + CoA <=> AMP + Palmitoyl-CoA + Diphosphate (R01280, EC 6.2.1.3). Catalysed by long-chain-fatty-acid---CoA ligase: THSYN_01850, THSYN_21765.
- Ubiquinone + NADH + H+ => Ubiquinol + NAD+. Ubiquinone + NADH + H+ + 4 H+ <=> Ubiquinol + NAD+ + 4 H+ (R11945, EC 7.1.1.2). Catalysed by NADH-quinone oxidoreductase subunit A: THSYN_24475; NADH-quinone oxidoreductase subunit B: THSYN_24470; NADH-quinone oxidoreductase subunit C: THSYN_24465; NADH-quinone oxidoreductase subunit D: THSYN_24460; NADH-quinone oxidoreductase subunit E: THSYN_24455; NADH-quinone oxidoreductase subunit F: THSYN_24450; NADH-quinone oxidoreductase subunit G: THSYN_24445; NADH-quinone oxidoreductase subunit H: THSYN_24440; NADH-quinone oxidoreductase subunit I: THSYN_24435; NADH-quinone oxidoreductase subunit J: THSYN_24430; NADH-quinone oxidoreductase subunit K: THSYN_24425; NADH-quinone oxidoreductase subunit L: THSYN_24420; NADH-quinone oxidoreductase subunit M: THSYN_24415; NADH-quinone oxidoreductase subunit N: THSYN_24410; bidirectional [NiFe] hydrogenase diaphorase subunit: THSYN_09495; bidirectional [NiFe] hydrogenase diaphorase subunit: THSYN_09500; bidirectional [NiFe] hydrogenase diaphorase subunit: THSYN_09515.
- D-Ribose 5-phosphate <=> 5-Phospho-alpha-D-ribose 1-diphosphate. ATP + D-Ribose 5-phosphate <=> AMP + 5-Phospho-alpha-D-ribose 1-diphosphate (R01049, EC 2.7.6.1). Catalysed by ribose-phosphate pyrophosphokinase: THSYN_27445.
- Thiosulfate <=> Sulfate. Thiosulfate + 5 H2O + 8 Ferricytochrome c <=> 2 Sulfate + 8 Ferrocytochrome c + 10 H+ (R10151). Catalysed by sulfur-oxidizing protein SoxZ: THSYN_09005, THSYN_32755.
- 2-Oxoadipate <=> Glutaryl-CoA. 2-Oxoadipate + CoA + NAD+ <=> Glutaryl-CoA + CO2 + NADH + H+ (R01933, EC 1.2.1.-). Catalysed by dihydrolipoyl dehydrogenase: THSYN_19235; 2-oxoglutarate dehydrogenase E2 component (dihydrolipoamide succinyltransferase): THSYN_28435.
- Malonyl-[acyl-carrier protein] + Hexadecanoyl-[acp] <=> 3-Oxostearoyl-[acp]. Hexadecanoyl-[acp] + Malonyl-[acyl-carrier protein] <=> 3-Oxostearoyl-[acp] + Acyl-carrier protein + CO2 (R07762, EC 2.3.1.179, 2.3.1.41). Catalysed by 3-oxoacyl-[acyl-carrier-protein] synthase I: THSYN_02985; 3-oxoacyl-[acyl-carrier-protein] synthase II: THSYN_16075.
- 3-Oxostearoyl-[acp] <=> (3R)-3-Hydroxyoctadecanoyl-[acyl-carrier protein]. 3-Oxostearoyl-[acp] + NADPH + H+ <=> (3R)-3-Hydroxyoctadecanoyl-[acyl-carrier protein] + NADP+ (R07763, EC 1.1.1.100). Catalysed by 3-oxoacyl-[acyl-carrier protein] reductase: THSYN_12480, fabG, THSYN_19515.
- (3R)-3-Hydroxyoctadecanoyl-[acyl-carrier protein] <=> (2E)-Octadecenoyl-[acp]. (3R)-3-Hydroxyoctadecanoyl-[acyl-carrier protein] <=> (2E)-Octadecenoyl-[acp] + H2O (R07764, EC 2.3.1.-, 4.2.1.-). Catalysed by 3-hydroxyacyl-[acyl-carrier-protein] dehydratase: THSYN_02995, THSYN_21835.
- (2E)-Octadecenoyl-[acp] <=> Octadecanoyl-[acyl-carrier protein]. (2E)-Octadecenoyl-[acp] + NADH + H+ <=> Octadecanoyl-[acyl-carrier protein] + NAD+ (R07765, EC 1.3.1.9). Catalysed by enoyl-[acyl-carrier protein] reductase I: THSYN_06285, THSYN_13045, THSYN_30770.
- Pantetheine 4'-phosphate <=> Dephospho-CoA. Dephospho-CoA + H2O <=> Pantetheine 4'-phosphate + AMP (R03036, EC 3.6.1.9). Catalysed by nucleoside triphosphate diphosphatase: THSYN_28555.
- (R)-3-Hydroxybutanoyl-CoA <=> Poly-beta-hydroxybutyrate. n (R)-3-Hydroxybutanoyl-CoA <=> Poly-beta-hydroxybutyrate + n CoA (R04254, EC 2.3.1.304). Catalysed by poly[(R)-3-hydroxyalkanoate] polymerase subunit PhaC: THSYN_06910, THSYN_25660, THSYN_28140.
- Propanoyl-CoA <=> Propanoyl phosphate. Propanoyl-CoA + Orthophosphate <=> Propanoyl phosphate + CoA (R00921, EC 2.3.1.8). Catalysed by phosphate acetyltransferase: THSYN_06205, THSYN_30760; phosphate acetyltransferase: THSYN_13145, THSYN_29635.
- L-Glutamate <=> L-Glutamine. L-Glutamine + H2O <=> L-Glutamate + Ammonia (R00256, EC 3.5.1.2, 6.3.5.5). Catalysed by glutaminase: THSYN_18290; carbamoyl-phosphate synthase large subunit: carB; carbamoyl-phosphate synthase small subunit: THSYN_22285.
- L-Glutamate <=> D-Glutamate (R00260, EC 5.1.1.3). Catalysed by glutamate racemase: THSYN_21805.
- 2-Oxoglutarate <=> L-Glutamate. 2 L-Glutamate + NADP+ <=> L-Glutamine + 2-Oxoglutarate + NADPH + H+ (R00114, EC 1.4.1.13). Catalysed by glutamate synthase (NADPH) small chain: gltD.
- (4R)-4-Hydroxy-2-oxoglutarate <=> L-erythro-4-Hydroxyglutamate. L-erythro-4-Hydroxyglutamate + 2-Oxoglutarate <=> (4R)-4-Hydroxy-2-oxoglutarate + L-Glutamate (R05052, EC 2.6.1.1). Catalysed by aspartate aminotransferase: THSYN_18730.
- (4R)-4-Hydroxy-2-oxoglutarate <=> L-erythro-4-Hydroxyglutamate. D-Aspartate + (4R)-4-Hydroxy-2-oxoglutarate <=> Oxaloacetate + L-erythro-4-Hydroxyglutamate (R05053, EC 2.6.1.21). Catalysed by D-alanine transaminase: THSYN_23285.
- Glyoxylate <=> Glycolate. Glycolate + Acceptor <=> Glyoxylate + Reduced acceptor (R00476, EC 1.1.99.14). Catalysed by glycolate dehydrogenase FAD-linked subunit: THSYN_19530; glycolate dehydrogenase FAD-binding subunit: THSYN_01720; glycolate dehydrogenase iron-sulfur subunit: THSYN_01725, THSYN_26235.
- Ammonia <=> Hydroxylamine. Ammonia + NAD+ + H2O <=> Hydroxylamine + NADH + H+ (R00143, EC 1.7.99.1). Catalysed by hydroxylamine reductase: THSYN_23615.
- Acetate <=> Acetyl adenylate. ATP + Acetate <=> Diphosphate + Acetyl adenylate (R00316, EC 6.2.1.1). Catalysed by acetyl-CoA synthetase: THSYN_27905.
- Acetyl adenylate <=> Acetyl-CoA. Acetyl adenylate + CoA <=> AMP + Acetyl-CoA (R00236, EC 6.2.1.1). Catalysed by acetyl-CoA synthetase: THSYN_27905.
- (S)-Lactate <=> Lactoyl-CoA. Lactoyl-CoA + Propanoate <=> (S)-Lactate + Propanoyl-CoA (R01449, EC 2.8.3.1). Catalysed by propionate CoA-transferase: THSYN_06290, THSYN_06760, THSYN_31620.
- Acetyl phosphate <=> Acetate. Acetyl phosphate + H2O <=> Acetate + Orthophosphate (R00317, EC 3.6.1.7). Catalysed by acylphosphatase: THSYN_25770.
- Pyruvate <=> Acetyl-CoA. Acetyl-CoA + Formate <=> CoA + Pyruvate (R00212, EC 2.3.1.54). Catalysed by formate C-acetyltransferase: THSYN_11535.
- Pyruvate <=> L-Cysteine. L-Cysteine + H2O <=> Hydrogen sulfide + Pyruvate + Ammonia (R00782, EC 4.4.1.13). Catalysed by cysteine-S-conjugate beta-lyase: THSYN_12195.
- L-Cystine <=> Thiocysteine. L-Cystine + H2O <=> Pyruvate + Ammonia + Thiocysteine (R02408, EC 4.4.1.13). Catalysed by cysteine-S-conjugate beta-lyase: THSYN_12195.
- L-Cysteate <=> 3-Sulfopyruvate. L-Cysteate + 2-Oxoglutarate <=> 3-Sulfopyruvate + L-Glutamate (R02433, EC 2.6.1.1). Catalysed by aspartate aminotransferase: THSYN_18730.
- Pyruvate <=> D-Alanine. D-Alanine + 2-Oxoglutarate <=> Pyruvate + D-Glutamate (R01148, EC 2.6.1.21). Catalysed by D-alanine transaminase: THSYN_23285.
- D-Alanine <=> D-Alanyl-D-alanine. ATP + 2 D-Alanine <=> ADP + Orthophosphate + D-Alanyl-D-alanine (R01150, EC 6.3.2.4). Catalysed by D-alanine-D-alanine ligase: THSYN_03530.
- Pyruvate <=> D-Alanine. D-Amino acid + Pyruvate <=> 2-Oxo acid + D-Alanine (R01344, EC 2.6.1.21). Catalysed by D-alanine transaminase: THSYN_23285.
- 3-Sulfinylpyruvate <=> 3-Sulfino-L-alanine. 3-Sulfino-L-alanine + 2-Oxoglutarate <=> 3-Sulfinylpyruvate + L-Glutamate (R02619, EC 2.6.1.1). Catalysed by aspartate aminotransferase: THSYN_18730.
- L-Cysteine + [Enzyme]-cysteine <=> [Enzyme]-S-sulfanylcysteine. [Enzyme]-cysteine + L-Cysteine <=> [Enzyme]-S-sulfanylcysteine + L-Alanine (R07460, EC 2.8.1.7). Catalysed by cysteine desulfurase: THSYN_06935, THSYN_20145, THSYN_26390.
- Mercaptopyruvate <=> L-Cysteine. L-Cysteine + 2-Oxoglutarate <=> Mercaptopyruvate + Glutamate (R00896, EC 2.6.1.1). Catalysed by aspartate aminotransferase: THSYN_18730.
- Phosphoenolpyruvate <=> Pyruvate. Nucleoside triphosphate + Pyruvate <=> NDP + Phosphoenolpyruvate (R02320, EC 2.7.1.40). Catalysed by pyruvate kinase: THSYN_04830, THSYN_30740.
- Oxaloacetate <=> L-Aspartate. L-Aspartate + H2O + Oxygen <=> Oxaloacetate + Ammonia + Hydrogen peroxide (R00357, EC 1.4.3.16). Catalysed by L-aspartate oxidase: THSYN_08290.
- 2-Oxoglutarate <=> Succinyl-CoA. 2-Oxoglutarate + CoA + NAD+ <=> Succinyl-CoA + CO2 + NADH + H+ (R08549, EC 1.2.1.105). Catalysed by 2-oxoglutarate dehydrogenase E1 component: THSYN_28440; dihydrolipoyl dehydrogenase: THSYN_19235; 2-oxoglutarate dehydrogenase E2 component (dihydrolipoamide succinyltransferase): THSYN_28435.
- D-Glutamate <=> D-Glutamine. D-Glutamine + H2O <=> D-Glutamate + Ammonia (R01579, EC 3.5.1.2). Catalysed by glutaminase: THSYN_18290.
- 5'-Methylthioadenosine <=> 5'-S-Methyl-5'-thioinosine. 5'-Methylthioadenosine + H2O <=> 5'-S-Methyl-5'-thioinosine + Ammonia (R09660, EC 3.5.4.31). Catalysed by 5-methylthioadenosine/S-adenosylhomocysteine deaminase: THSYN_17245.
- 5'-S-Methyl-5'-thioinosine <=> S-Methyl-5-thio-D-ribose 1-phosphate. 5'-S-Methyl-5'-thioinosine + Orthophosphate <=> Hypoxanthine + S-Methyl-5-thio-D-ribose 1-phosphate (R09668, EC 2.4.2.44). Catalysed by 5'-methylthioinosine phosphorylase: THSYN_09380.
- (9Z,12Z,15Z)-Octadecatrienoic acid <=> Phosphatidylcholine. Phosphatidylcholine + H2O <=> 1-Acyl-sn-glycero-3-phosphocholine + (9Z,12Z,15Z)-Octadecatrienoic acid (R07859, EC 3.1.1.4). Catalysed by phospholipase A1/A2: THSYN_30630.
- (9Z,12Z,15Z)-Octadecatrienoic acid <=> Phosphatidylcholine. Phosphatidylcholine + H2O <=> 2-Acyl-sn-glycero-3-phosphocholine + (9Z,12Z,15Z)-Octadecatrienoic acid (R07860, EC 3.1.1.32). Catalysed by phospholipase A1/A2: THSYN_30630.
- Phenylpyruvate <=> 2-Hydroxy-3-phenylpropenoate (R01378, EC 5.3.2.1). Catalysed by phenylpyruvate tautomerase: THSYN_03235.
- D-Phenylalanine <=> Phenylpyruvate. D-Phenylalanine + 2-Oxoglutarate <=> Phenylpyruvate + D-Glutamate (R01582, EC 2.6.1.21). Catalysed by D-alanine transaminase: THSYN_23285.
- L-Phenylalanine <=> 2-Phenylacetamide. L-Phenylalanine + Oxygen <=> 2-Phenylacetamide + CO2 (R00698, EC 1.11.1.21). Catalysed by catalase-peroxidase: THSYN_02245.
- 3-(4-Hydroxyphenyl)pyruvate <=> 2-Hydroxy-3-(4-hydroxyphenyl)propenoate (R03342, EC 5.3.2.1). Catalysed by phenylpyruvate tautomerase: THSYN_03235.
- Mandelonitrile <=> Prunasin. Prunasin + H2O <=> Mandelonitrile + D-Glucose (R02558, EC 3.2.1.21). Catalysed by beta-glucosidase: THSYN_09820.
- Prunasin <=> Amygdalin. Prunasin + D-Glucose <=> Amygdalin + H2O (R02985, EC 3.2.1.21). Catalysed by beta-glucosidase: THSYN_09820.
- Quercetin <=> Isoquercitrin. Isoquercitrin + H2O <=> Quercetin + beta-D-Glucose (R13065, EC 3.2.1.21). Catalysed by beta-glucosidase: THSYN_09820.
- 4-Coumaryl alcohol <=> p-Hydroxyphenyl lignin (R04007, EC 1.11.1.21). Catalysed by catalase-peroxidase: THSYN_02245.
- Coniferyl alcohol <=> Guaiacyl lignin (R02596, EC 1.11.1.21). Catalysed by catalase-peroxidase: THSYN_02245.
- Sinapyl alcohol <=> Syringyl lignin (R03919, EC 1.11.1.21). Catalysed by catalase-peroxidase: THSYN_02245.
- Itaconate <=> Itaconyl-CoA. ATP + Itaconate + CoA <=> ADP + Orthophosphate + Itaconyl-CoA (R02404, EC 6.2.1.5). Catalysed by succinyl-CoA synthetase alpha subunit: THSYN_00880; succinyl-CoA synthetase beta subunit: THSYN_00885.
- D-Fructose 6-phosphate <=> D-Fructose 1,6-bisphosphate. Diphosphate + D-Fructose 6-phosphate <=> Orthophosphate + D-Fructose 1,6-bisphosphate (R00764, EC 2.7.1.90). Catalysed by ATP-dependent phosphofructokinase / diphosphate-dependent phosphofructokinase: THSYN_02265.
- GTP <=> GMP. GTP + H2O <=> GMP + Diphosphate (R00426, EC 3.6.1.9). Catalysed by nucleoside triphosphate diphosphatase: THSYN_28555.
- GTP <=> Guanosine 3'-diphosphate 5'-triphosphate. ATP + GTP <=> AMP + Guanosine 3'-diphosphate 5'-triphosphate (R00429, EC 2.7.6.5). Catalysed by GTP pyrophosphokinase: relA (THSYN_09230); GTP diphosphokinase / guanosine-3',5'-bis(diphosphate) 3'-diphosphatase: THSYN_24710.
- Guanosine 3'-diphosphate 5'-triphosphate <=> Guanosine 3',5'-bis(diphosphate). Guanosine 3'-diphosphate 5'-triphosphate + H2O <=> Guanosine 3',5'-bis(diphosphate) + Orthophosphate (R03409, EC 3.6.1.11, 3.6.1.40). Catalysed by exopolyphosphatase / guanosine-5'-triphosphate,3'-diphosphate pyrophosphatase: THSYN_15965, THSYN_21395.
